Cardiolipin Biosynthesis CL(18:2(9Z,12Z)/18:2(9Z,12Z)/18:2(9Z,12Z)/18:3(6Z,9Z,12Z)) (SMP0094876, PW095897)

Organism: Rattus norvegicus
Category: Metabolic

Summary
Cardiolipin (CL) is an important component of the inner mitochondrial membrane where it constitutes about 20% of the total lipid composition. It is essential for the optimal function of numerous enzymes that are involved in mitochondrial energy metabolism (Wikipedia). Cardiolipin biosynthesis occurs mainly in the mitochondria, but there also exists an alternative synthesis route for CDP-diacylglycerol that takes place in the endoplasmic reticulum. This second route may supplement this pathway. All membrane-localized enzymes are coloured dark green in the image. First, dihydroxyacetone phosphate (or glycerone phosphate) from glycolysis is used by the cytosolic enzyme glycerol-3-phosphate dehydrogenase [NAD(+)] to synthesize sn-glycerol 3-phosphate. Second, the mitochondrial outer membrane enzyme glycerol-3-phosphate acyltransferase esterifies an acyl-group to the sn-1 position of sn-glycerol 3-phosphate to form 1-acyl-sn-glycerol 3-phosphate (lysophosphatidic acid or LPA). Third, the enzyme 1-acyl-sn-glycerol-3-phosphate acyltransferase converts LPA into phosphatidic acid (PA or 1,2-diacyl-sn-glycerol 3-phosphate) by esterifying an acyl-group to the sn-2 position of the glycerol backbone. PA is then transferred to the inner mitochondrial membrane to continue cardiolipin synthesis. Fourth, magnesium-dependent phosphatidate cytidylyltransferase catalyzes the conversion of PA into CDP-diacylglycerol. Fifth, CDP-diacylglycerol--glycerol-3-phosphate 3-phosphatidyltransferase synthesizes phosphatidylglycerophosphate (PGP). Sixth, phosphatidylglycerophosphatase and protein-tyrosine phosphatase dephosphorylates PGP to form phosphatidylglycerol (PG). Last, cardiolipin synthase catalyzes the synthesis of cardiolipin by transferring a phosphatidyl group from a second CDP-diacylglycerol to PG. It requires a divalent metal cation cofactor.

Reactions and transport
1. NADH + Dihydroxyacetone phosphate + Hydrogen Ion => NAD + Glycerol 3-phosphate; enzyme: Glycerol-3-phosphate dehydrogenase [NAD(+)], cytoplasmic (Gpd1l)
2. Linoleoyl-CoA + Glycerol 3-phosphate => Coenzyme A + LPA(18:2(9Z,12Z)/0:0); enzyme: Glycerol-3-phosphate acyltransferase 2, mitochondrial (Gpat2)
3. Linoleoyl-CoA + LPA(18:2(9Z,12Z)/0:0) => Coenzyme A + PA(18:2(9Z,12Z)/18:2(9Z,12Z)); enzyme: 1-acylglycerol-3-phosphate O-acyltransferase 1
4. Transport: PA(18:2(9Z,12Z)/18:2(9Z,12Z)) [Mitochondrial Outer Membrane] => PA(18:2(9Z,12Z)/18:2(9Z,12Z)) [Mitochondrial Inner Membrane]
5. Cytidine triphosphate + PA(18:2(9Z,12Z)/18:2(9Z,12Z)) => CDP-DG(18:2(9Z,12Z)/18:2(9Z,12Z)) + Pyrophosphate; enzyme: Phosphatidate cytidylyltransferase (Cds2); EC 2.7.7.41
6. CDP-DG(18:2(9Z,12Z)/18:2(9Z,12Z)) + Glycerol 3-phosphate => Cytidine monophosphate + PGP(18:2(9Z,12Z)/18:2(9Z,12Z)); enzyme: CDP-diacylglycerol--glycerol-3-phosphate 3-phosphatidyltransferase (Pgs1); EC 2.7.8.5
7. Water + PGP(18:2(9Z,12Z)/18:2(9Z,12Z)) => Phosphate + PG(18:2(9Z,12Z)/18:2(9Z,12Z)); enzyme: Phosphatidylglycerophosphatase and protein-tyrosine phosphatase 1 (Ptpmt1)
8. CDP-DG(18:2(9Z,12Z)/18:3(6Z,9Z,12Z)) + PG(18:2(9Z,12Z)/18:2(9Z,12Z)) => Cytidine monophosphate + CL(18:2(9Z,12Z)/18:2(9Z,12Z)/18:2(9Z,12Z)/18:3(6Z,9Z,12Z)); enzyme: Cardiolipin synthase (CMP-forming) (Crls1)

Linked pathways
Glycolysis via Dihydroxyacetone phosphate

Proteins
Phosphatidate cytidylyltransferase (Cds2, G3V8W2); Phosphatidylglycerophosphatase and protein-tyrosine phosphatase 1 (Ptpmt1, G3V7B6); CDP-diacylglycerol--glycerol-3-phosphate 3-phosphatidyltransferase (Pgs1, D4A5W8); Cardiolipin synthase (CMP-forming) (Crls1, Q5U2V5); Glycerol-3-phosphate dehydrogenase [NAD(+)] (Gpd1l, D3ZAP9); Glycerol-3-phosphate acyltransferase 2, mitochondrial (Gpat2, D3ZI76); 1-acylglycerol-3-phosphate O-acyltransferase 1

Metabolites
CDP-DG(18:2(9Z,12Z)/18:2(9Z,12Z)); CDP-DG(18:2(9Z,12Z)/18:3(6Z,9Z,12Z)); CL(18:2(9Z,12Z)/18:2(9Z,12Z)/18:2(9Z,12Z)/18:3(6Z,9Z,12Z)); Coenzyme A; Cytidine monophosphate; Cytidine triphosphate; Dihydroxyacetone phosphate; Glycerol 3-phosphate; Hydrogen Ion; LPA(18:2(9Z,12Z)/0:0); Linoleoyl-CoA; NAD; NADH; PA(18:2(9Z,12Z)/18:2(9Z,12Z)); PG(18:2(9Z,12Z)/18:2(9Z,12Z)); PGP(18:2(9Z,12Z)/18:2(9Z,12Z)); Phosphate; Pyrophosphate; Water